Yersinia_pestis_CO92_SEED_model (yw595/SEED): Lactose and Galactose Uptake and Utilization
Organism: Yersinia pestis CO92
4 reactions and 5 genes.

reaction | equation | compartment | EC | gene rule | PMID
rxn00816: Lactose galactohydrolase | H2O + LACT <-> D-Glucose + Galactose | cytosol | 3.2.1.23 | (peg.1750) or (peg.989) | -
rxn01171: alpha-D-Glucose 1-epimerase | D-Glucose <-> beta-D-Glucose | cytosol | 5.1.3.3 | peg.4138 | -
rxn00808: ATP:D-galactose 1-phosphotransferase | ATP + Galactose <-> ADP + D-Galactose 1-phosphate | cytosol | 2.7.1.6 | peg.1263 | -
rxn00355: UTP:alpha-D-hexose-1-phosphate uridylyltransferase | UTP + D-Galactose 1-phosphate <-> PPi + UDP-galactose | cytosol | 2.7.7.10 | peg.1264 | -

Genes: peg.1750, peg.989, peg.1264, peg.4138, peg.1263